One subsystem of Gut microbiome atlas model msp_0032, a genome-scale metabolic model of Alistipes onderdonkii (metagenomic species pangenome msp_0032): 11 reactions.
The model file names no subsystems; reactions are grouped by the subsystem or pathway that their identifiers have in BiGG, VMH, KEGG or MetaCyc, so a group may be only a fragment of its pathway.

reaction | equation | compartment | EC | gene rule | PMID
Butanoyl-CoA:orthophosphate butanoyltransferase | Phosphate + H+ + Butyryl-CoA ⇌ CoA + Butanoylphosphate | cytosol | 2.3.1.19 | - | -
ATP:butyrate 1-phosphotransferase | ADP + Butanoylphosphate → ATP + H+ + Butyrate | cytosol | 2.7.2.7 | - | -
4-Hydroxybutanoate:NAD+ oxidoreductase | NADH + H+ + 4-Oxobutanoate → NAD + 4-Hydroxybutanoate | cytosol | 1.1.1.61 | - | -
acetyl-CoA: 4-hydroxybutanoate CoA transferase | Acetyl-CoA + 4-Hydroxybutanoate ⇌ Acetate + 4-Hydroxybutyryl-CoA | cytosol | 2.8.3.- | - | -
4-hydroxybutyryl-CoA dehydratase | 4-Hydroxybutyryl-CoA ⇌ H2O + 3-Butenoyl-CoA | cytosol | 4.2.1.120 | - | -
Vinylacetyl-CoA delta3-delta2-isomerase | 3-Butenoyl-CoA ⇌ Crotonyl-CoA | cytosol | 5.3.3.3 | - | -
Acetoin:NAD+ oxidoreductase | NADH + H+ + DTYL → NAD + ACTN | cytosol | 1.1.1.5, 1.1.1.4 | - | -
(S,S)-Butane-2,3-diol:NAD+ oxidoreductase | NADH + H+ + ACTN → NAD + (S,S)-2,3-Butanediol | cytosol | 1.1.1.76 | - | -
rxn02527 | NADH + H+ + Butanal → NAD + n-Butanol | cytosol | 1.1.1.- | - | -
rxn02528 | NADPH + H+ + Butanal ⇌ NADP + n-Butanol | cytosol | 1.1.1.- | - | -
3-Butyn-1-al:NAD+ oxidoreductase | H2O + NAD + 3-Butyn-1-al → NADH + 2 H+ + 3-Butynoate | cytosol | 1.2.1.3 | - | -

Subsystem: Butanoate metabolism